One subsystem of AGORA2 Bacillus cereus BAG4O 1, a genome-scale metabolic model of Bacillus cereus BAG4O 1, version 2.01: 22 reactions and 39 genes.

1. aspartate kinase, irreversible
   L-aspartate + ATP => 4-Phospho-L-aspartate + ADP  (cytosol)
   Genes: 1053185.3.1602.peg or 1053185.3.3706.peg

2. aspartate-semialdehyde dehydrogenase, EC 1.2.1.11
   L-Aspartate 4-semialdehyde + Nicotinamide adenine dinucleotide phosphate + hydrogenphosphate <=> 4-Phospho-L-aspartate + proton + Nicotinamide adenine dinucleotide phosphate - reduced  (cytosol)
   Genes: 1053185.3.2200_2.peg or 1053185.3.3707_2.peg

3. choline dehydrogenase, EC 1.1.1.-, 1.1.1.1
   Choline + Nicotinamide adenine dinucleotide => betaine aldehyde + proton + Nicotinamide adenine dinucleotide - reduced  (cytosol)
   Genes: WP_001158663.1 or IE7_RS10135 or IE7_RS21380 or IE7_RS12620 or WP_000645266.1 or WP_000901737.1 or IE7_RS28035 or WP_000644547.1

4. L-Serine hydro-lyase (adding homocysteine)
   Hydrogen sulfide + L-serine => L-cysteine + Water  (cytosol)
   Genes: IE7_RS21390

5. pro-D[c]:oxygen oxidoreductase (deaminating), EC 1.4.3.3
   O2 + D-proline => 1-pyrroline-2-carboxylate + Hydrogen peroxide + proton  (cytosol)
   Genes: IE7_RS13490

6. Glycine Hydroxymethyltransferase, Reversible, EC 2.1.2.1
   L-serine + 5,6,7,8-Tetrahydrofolate <=> Glycine + Water + 5,10-Methylenetetrahydrofolate  (cytosol)
   Genes: 1053185.3.5191.peg

7. glycine-cleavage complex, EC 1.4.4.2
   Glycine + proton + Lipoylprotein => S-Aminomethyldihydrolipoylprotein + Carbon dioxide  (cytosol)
   Genes: IE7_RS20650 or IE7_RS20655

8. glycine cleavage complex, EC 2.1.2.10
   S-Aminomethyldihydrolipoylprotein + 5,6,7,8-Tetrahydrofolate => Dihydrolipolprotein + 5,10-Methylenetetrahydrofolate + Ammonium  (cytosol)
   Genes: (IE7_RS20660 and IE7_RS24495) or (WP_000088588.1 or IE7_RS01115)

9. glycine-cleavage complex, EC 1.8.1.4
   Dihydrolipolprotein + Nicotinamide adenine dinucleotide => proton + Lipoylprotein + Nicotinamide adenine dinucleotide - reduced  (cytosol)
   Genes: (IE7_RS24495 and unknown gene) or (IE7_RS24495 and IE7_RS20650 and IE7_RS20655)

10. glycine C-acetyltransferase irreversible
   Acetyl-CoA + Glycine => L-2-amino-3-oxobutanoic acid + Coenzyme A  (cytosol)
   Genes: 1053185.3.465_4.peg

11. glycerate dehydrogenase, EC 1.1.1.29
   proton + 3-hydroxypyruvate + Nicotinamide adenine dinucleotide - reduced <=> D-glycerate + Nicotinamide adenine dinucleotide  (cytosol)
   Genes: (IE7_RS06510 or IE7_RS24005) or (IE7_RS24005 or IE7_RS06510) or (IE7_RS06510 or IE7_RS24005)

12. Glycerate dehydrogenase (NADP), EC 1.1.1.79, 1.1.1.81
   proton + 3-hydroxypyruvate + Nicotinamide adenine dinucleotide phosphate - reduced <=> D-glycerate + Nicotinamide adenine dinucleotide phosphate  (cytosol)
   Genes: (IE7_RS06510 or IE7_RS24005) or (IE7_RS24005 or IE7_RS06510)

13. homoserine dehydrogenase (NADH), EC 1.1.1.3
   L-homoserine + Nicotinamide adenine dinucleotide <=> L-Aspartate 4-semialdehyde + proton + Nicotinamide adenine dinucleotide - reduced  (cytosol)
   Genes: 1053185.3.1741.peg or 1053185.3.2399.peg or 1053185.3.5278.peg

14. homoserine dehydrogenase (NADPH), EC 1.1.1.3
   L-homoserine + Nicotinamide adenine dinucleotide phosphate <=> L-Aspartate 4-semialdehyde + proton + Nicotinamide adenine dinucleotide phosphate - reduced  (cytosol)
   Genes: 1053185.3.1741.peg or 1053185.3.2399.peg or 1053185.3.5278.peg

15. homoserine kinase, EC 2.7.1.39
   ATP + L-homoserine => ADP + proton + O-phosphonato-L-homoserine(2-)  (cytosol)
   Genes: 1053185.3.1743_6.peg

16. Threonine Synthase, EC 4.2.3.1
   Water + O-phosphonato-L-homoserine(2-) => hydrogenphosphate + L-threonine  (cytosol)
   Genes: 1053185.3.1742.peg

17. L-threonine dehydrogenase, EC 1.1.1.103
   Nicotinamide adenine dinucleotide + L-threonine => L-2-amino-3-oxobutanoic acid + proton + Nicotinamide adenine dinucleotide - reduced  (cytosol)
   Genes: 1053185.3.466.peg

18. L-Threonine Deaminase, EC 4.3.1.19
   L-threonine => 2-Oxobutanoate + Ammonium  (cytosol)
   Genes: 1053185.3.1633_3.peg or 1053185.3.2232_2.peg or 1053185.3.5579_2.peg or 1053185.3.5617_2.peg

19. 3-Phospho-D-glycerateNAD+ 2-oxidoreductase, EC 1.1.1.95
   3-Phospho-D-glycerate + Nicotinamide adenine dinucleotide <=> 3-phosphonatooxypyruvate(3-) + proton + Nicotinamide adenine dinucleotide - reduced  (cytosol)
   Genes: 1053185.3.3093.peg

20. Phosphoserine Transaminase, EC 2.6.1.52
   3-phosphonatooxypyruvate(3-) + L-glutamate => 2-Oxoglutarate + O-Phospho-L-serine  (cytosol)
   Genes: 1053185.3.3094_2.peg

21. sarcosine oxidase, EC 1.5.3.1
   Water + O2 + Sarcosine => formaldehyde + Glycine + Hydrogen peroxide  (cytosol)
   Genes: IE7_RS13510 and unknown gene

22. d_Serine deaminase, EC 4.3.1.18
   D-serine => Ammonium + Pyruvate  (cytosol)
   Genes: IE7_RS08070 or WP_000658549.1

Genes: 1053185.3.2200_2.peg, 1053185.3.3707_2.peg, 1053185.3.1602.peg, 1053185.3.3706.peg, WP_001158663.1, IE7_RS10135, IE7_RS21380, IE7_RS12620, WP_000645266.1, WP_000901737.1, IE7_RS28035, WP_000644547.1, IE7_RS21390, IE7_RS13490, IE7_RS20650, IE7_RS20655, IE7_RS20660, IE7_RS24495, WP_000088588.1, IE7_RS01115, 1053185.3.5191.peg, 1053185.3.465_4.peg, IE7_RS06510, IE7_RS24005, 1053185.3.1741.peg, 1053185.3.2399.peg, 1053185.3.5278.peg, 1053185.3.1743_6.peg, 1053185.3.3093.peg, 1053185.3.3094_2.peg, IE7_RS13510, IE7_RS08070, WP_000658549.1, 1053185.3.466.peg, 1053185.3.1633_3.peg, 1053185.3.2232_2.peg, 1053185.3.5579_2.peg, 1053185.3.5617_2.peg, 1053185.3.1742.peg

Subsystem: Glycine, serine, alanine, and threonine metabolism